W291_S157.asm1 (Gibbons-Lab/2023_cdiff_venturelli): Metabolite Repair
Organism: an organism or community that the file does not name
6 reactions and 1 gene.
The model file names no subsystems; reactions are grouped by the subsystem or pathway that their identifiers have in BiGG, VMH, KEGG or MetaCyc, so a group may be only a fragment of its pathway.

1. NADH hydratase (NADHHR)
   H2O + NADH → (R)-NADHX  (cytosol)
   Genes: none (spontaneous)

2. NADHX epimerase (NADHXE)
   Adenosine 5'-(3-{5-[(2S)-5-carbamoyl-2-hydroxy-3,4-dihydropyridin-1-yl]-5-deoxy-?-D-ribofuranosyl} dihydrogen diphosphate) ⇌ (R)-NADHX  (cytosol)
   Genes: W291_S157_k141_97_2

3. NADHX dehydratase (NADHXD)
   ADP + Adenosine 5'-(3-{5-[(2S)-5-carbamoyl-2-hydroxy-3,4-dihydropyridin-1-yl]-5-deoxy-?-D-ribofuranosyl} dihydrogen diphosphate) → AMP + H+ + NADH + Phosphate  (cytosol)
   Genes: W291_S157_k141_97_2

4. NADPH hydratase (NADPHHR)
   H2O + NADPH → (R)-NADPHX  (cytosol)
   Genes: none (spontaneous)

5. NADPHX epimerase (NADPHXE)
   (R)-NADPHX ⇌ (S)-NADPHX  (cytosol)
   Genes: W291_S157_k141_97_2

6. NADPHX dehydratase (NADPHXD)
   ADP + (S)-NADPHX → AMP + H+ + NADPH + Phosphate  (cytosol)
   Genes: W291_S157_k141_97_2